Pathway: Metabolic pathways - Klebsiella oxytoca KONIH1 (part 9 of 11)
KEGG pathway kok01100
Organism: Klebsiella oxytoca KONIH1 (Prokaryotes > Bacteria > Enterobacteria > Klebsiella)
The steps and any description are KEGG's general ones. This genome's genes are matched to them by orthology.

## Further reactions
  3D-3,5/4-Trihydroxycyclohexane-1,2-dione <=> 5-Deoxy-D-glucuronate. 3D-3,5/4-Trihydroxycyclohexane-1,2-dione + H2O <=> 5-Deoxy-D-glucuronate (R08603, EC 3.7.1.22). Catalysed by 3D-(3,5/4)-trihydroxycyclohexane-1,2-dione acylhydrolase (decyclizing): KONIH1_03025.
  5-Deoxy-D-glucuronate <=> 2-Deoxy-5-keto-D-gluconic acid (R08503, EC 5.3.1.30). Catalysed by 5-deoxy-glucuronate isomerase: KONIH1_03010.
  Triacylated phosphatidyl-myo-inositol monomannoside <=> Triacylated phosphatidyl-myo-inositol dimannoside. GDP-D-mannose + Triacylated phosphatidyl-myo-inositol monomannoside <=> GDP + Triacylated phosphatidyl-myo-inositol dimannoside (R12041, EC 2.4.1.346). Catalysed by phosphatidyl-myo-inositol dimannoside synthase: KONIH1_19490.
  Phosphatidyl-myo-inositol monomannoside <=> Phosphatidyl-myo-inositol dimannoside. GDP-D-mannose + Phosphatidyl-myo-inositol monomannoside <=> GDP + Phosphatidyl-myo-inositol dimannoside (R12040, EC 2.4.1.346). Catalysed by phosphatidyl-myo-inositol dimannoside synthase: KONIH1_19490.
  Menaquinone <=> Menaquinol. Menaquinone + H+ + NADH <=> Menaquinol + NAD+ (R02964, EC 1.6.5.2). Catalysed by NAD(P)H dehydrogenase (quinone): KONIH1_02235, KONIH1_03540; NAD(P)H dehydrogenase (quinone): KONIH1_10965; NAD(P)H dehydrogenase (quinone): KONIH1_02660.
  4-Hydroxybenzoate <=> 4-Hydroxybenzaldehyde. 4-Hydroxybenzaldehyde + NAD+ + H2O <=> 4-Hydroxybenzoate + NADH + H+ (R01293, EC 1.2.1.28). Catalysed by benzaldehyde dehydrogenase (NAD): KONIH1_13855.
  4-Hydroxybenzoate <=> 3,4-Dihydroxybenzoate. 4-Hydroxybenzoate + Oxygen + NADPH + H+ <=> 3,4-Dihydroxybenzoate + NADP+ + H2O (R01298, EC 1.14.13.2). Catalysed by p-hydroxybenzoate 3-monooxygenase: KONIH1_03930.
  2-Polyprenyl-6-methoxyphenol <=> 2-Polyprenyl-6-methoxy-1,4-benzoquinone. 2-Polyprenyl-6-methoxyphenol + Oxygen <=> 2-Polyprenyl-6-methoxy-1,4-benzoquinone + H2O (R08773, EC 1.14.13.-). Catalysed by 2-octaprenyl-6-methoxyphenol hydroxylase: KONIH1_24835.
  2-Polyprenyl-6-methoxy-1,4-benzoquinone <=> 2-Polyprenyl-3-methyl-6-methoxy-1,4-benzoquinone. 2-Polyprenyl-6-methoxy-1,4-benzoquinone + S-Adenosyl-L-methionine <=> 2-Polyprenyl-3-methyl-6-methoxy-1,4-benzoquinone + S-Adenosyl-L-homocysteine (R08774). Catalysed by demethylmenaquinone methyltransferase / 2-methoxy-6-polyprenyl-1,4-benzoquinol methylase: ubiE.
  2-Polyprenyl-3-methyl-6-methoxy-1,4-benzoquinone <=> 2-Polyprenyl-3-methyl-5-hydroxy-6-methoxy-1,4-benzoquinone. 2-Polyprenyl-3-methyl-6-methoxy-1,4-benzoquinone + Reduced acceptor + Oxygen <=> 2-Polyprenyl-3-methyl-5-hydroxy-6-methoxy-1,4-benzoquinone + Acceptor + H2O (R08775, EC 1.14.13.-). Catalysed by 3-demethoxyubiquinol 3-hydroxylase: ubiF.
  Links Ubiquinol and Ubiquinone. 2 Ubiquinol + Oxygen + 4 H+ <=> 2 Ubiquinone + 2 H2O + 4 H+ (R11325, EC 7.1.1.7). Catalysed by cytochrome bd ubiquinol oxidase subunit I: KONIH1_08680, KONIH1_13785; cytochrome bd ubiquinol oxidase subunit II: KONIH1_08685, KONIH1_13780, KONIH1_16250.
  Links Ubiquinol and Ubiquinone. 2 Ubiquinol + Oxygen + 8 H+ <=> 2 Ubiquinone + 2 H2O + 8 H+ (R11335, EC 7.1.1.3). Catalysed by cytochrome o ubiquinol oxidase subunit II: KONIH1_06670; cytochrome o ubiquinol oxidase subunit I: KONIH1_06665.
  L-Homocysteine <=> L-Methionine. S-Methyl-L-methionine + L-Homocysteine <=> 2 L-Methionine (R11063, EC 2.1.1.10). Catalysed by homocysteine S-methyltransferase: KONIH1_06210.
  meso-2,6-Diaminoheptanedioate <=> UDP-N-acetylmuramoyl-L-alanyl-gamma-D-glutamyl-meso-2,6-diaminopimelate. ATP + UDP-N-acetylmuramoyl-L-alanyl-D-glutamate + meso-2,6-Diaminoheptanedioate <=> ADP + Orthophosphate + UDP-N-acetylmuramoyl-L-alanyl-gamma-D-glutamyl-meso-2,6-diaminopimelate (R02788, EC 6.3.2.13). Catalysed by UDP-N-acetylmuramoyl-L-alanyl-D-glutamate--2,6-diaminopimelate ligase: murE (KONIH1_04635).
  UDP-N-acetylmuramoyl-L-alanyl-gamma-D-glutamyl-meso-2,6-diaminopimelate <=> UDP-N-acetylmuramoyl-L-alanyl-D-glutamyl-6-carboxy-L-lysyl-D-alanyl-D-alanine. ATP + UDP-N-acetylmuramoyl-L-alanyl-gamma-D-glutamyl-meso-2,6-diaminopimelate + D-Alanyl-D-alanine <=> ADP + Orthophosphate + UDP-N-acetylmuramoyl-L-alanyl-D-glutamyl-6-carboxy-L-lysyl-D-alanyl-D-alanine (R04617, EC 6.3.2.10). Catalysed by UDP-N-acetylmuramoyl-tripeptide--D-alanyl-D-alanine ligase: murF (KONIH1_04640).
  UDP-N-acetylmuramoyl-L-alanyl-D-glutamyl-6-carboxy-L-lysyl-D-alanyl-D-alanine <=> Undecaprenyl-diphospho-N-acetylmuramoyl-L-alanyl-D-glutamyl-meso-2,6-diaminopimeloyl-D-alanyl-D-alanine. UDP-N-acetylmuramoyl-L-alanyl-D-glutamyl-6-carboxy-L-lysyl-D-alanyl-D-alanine + di-trans,poly-cis-Undecaprenyl phosphate <=> UMP + Undecaprenyl-diphospho-N-acetylmuramoyl-L-alanyl-D-glutamyl-meso-2,6-diaminopimeloyl-D-alanyl-D-alanine (R05630, EC 2.7.8.13). Catalysed by phospho-N-acetylmuramoyl-pentapeptide-transferase: mraY (KONIH1_04645).
  Undecaprenyl-diphospho-N-acetylmuramoyl-L-alanyl-D-glutamyl-meso-2,6-diaminopimeloyl-D-alanyl-D-alanine <=> Undecaprenyl-diphospho-N-acetylmuramoyl-(N-acetylglucosamine)-L-alanyl-D-glutamyl-meso-2,6-diaminopimeloyl-D-alanyl-D-alanine. Undecaprenyl-diphospho-N-acetylmuramoyl-L-alanyl-D-glutamyl-meso-2,6-diaminopimeloyl-D-alanyl-D-alanine + UDP-N-acetyl-alpha-D-glucosamine <=> Undecaprenyl-diphospho-N-acetylmuramoyl-(N-acetylglucosamine)-L-alanyl-D-glutamyl-meso-2,6-diaminopimeloyl-D-alanyl-D-alanine + UDP (R05032, EC 2.4.1.227). Catalysed by UDP-N-acetylglucosamine--N-acetylmuramyl-(pentapeptide) pyrophosphoryl-undecaprenol N-acetylglucosamine transferase: murG (KONIH1_04660).
  UDP-glucose <=> D-Glucose 1-phosphate. UDP-glucose + H2O <=> UMP + D-Glucose 1-phosphate (R00287, EC 3.6.1.9). Catalysed by nucleoside triphosphate diphosphatase: mazG.
  Sucrose <=> D-Glucose + D-Fructose. Sucrose + H2O <=> D-Fructose + D-Glucose (R00801, EC 3.2.1.20, 3.2.1.26). Catalysed by alpha-glucosidase: KONIH1_06430, KONIH1_09260; beta-fructofuranosidase: KONIH1_00330, KONIH1_07300, KONIH1_24205.
  alpha,alpha-Trehalose <=> D-Glucose. alpha,alpha-Trehalose + H2O <=> 2 D-Glucose (R00010, EC 3.2.1.28). Catalysed by alpha,alpha-trehalase: treA (KONIH1_17510), treF (KONIH1_27835).
  UDP-glucose <=> alpha,alpha'-Trehalose 6-phosphate. UDP-glucose + alpha-D-Glucose 6-phosphate <=> UDP + alpha,alpha'-Trehalose 6-phosphate (R02737, EC 2.4.1.15). Catalysed by trehalose 6-phosphate synthase: KONIH1_18370.
  alpha,alpha'-Trehalose 6-phosphate <=> D-Glucose. H2O + alpha,alpha'-Trehalose 6-phosphate <=> D-Glucose + D-Glucose 6-phosphate (R00837, EC 3.2.1.122, 3.2.1.93). Catalysed by trehalose-6-phosphate hydrolase: KONIH1_02900; maltose-6'-phosphate glucosidase: KONIH1_19100, KONIH1_29075.
  alpha,alpha'-Trehalose 6-phosphate <=> alpha,alpha-Trehalose. alpha,alpha'-Trehalose 6-phosphate + H2O <=> alpha,alpha-Trehalose + Orthophosphate (R02778, EC 3.1.3.12). Catalysed by trehalose 6-phosphate phosphatase: KONIH1_18375.
  UDP-glucose <=> Cellulose. UDP-glucose + Cellulose <=> UDP + Cellulose (R02889, EC 2.4.1.12). Catalysed by cellulose synthase (UDP-forming): bcsA (KONIH1_27920), KONIH1_27985.
  Cellobiose <=> D-Glucose. Cellobiose + H2O <=> 2 D-Glucose (R00306, EC 3.2.1.21). Catalysed by beta-glucosidase: KONIH1_12165, KONIH1_17495, KONIH1_19910.
  Cellodextrin <=> Cellobiose. Cellodextrin + (n-2) H2O <=> (n-2) D-Glucose + Cellobiose (R02887, EC 3.2.1.21). Catalysed by beta-glucosidase: KONIH1_12165, KONIH1_17495, KONIH1_19910.
  beta-D-Glucoside <=> D-Glucose. beta-D-Glucoside + H2O <=> D-Glucose + ROH (R03527, EC 3.2.1.21). Catalysed by beta-glucosidase: KONIH1_12165, KONIH1_17495, KONIH1_19910.
  D-Glucarate <=> 5-Dehydro-4-deoxy-D-glucarate. D-Glucarate <=> 5-Dehydro-4-deoxy-D-glucarate + H2O (R02752, EC 4.2.1.40). Catalysed by glucarate dehydratase: gudD (KONIH1_23595).
  5-Dehydro-4-deoxy-D-glucarate <=> 2-Hydroxy-3-oxopropanoate. 5-Dehydro-4-deoxy-D-glucarate <=> Pyruvate + 2-Hydroxy-3-oxopropanoate (R02754, EC 4.1.2.20). Catalysed by 2-dehydro-3-deoxyglucarate aldolase: KONIH1_25990.
  D-Glucarate <=> 2-Dehydro-3-deoxy-D-glucarate. D-Glucarate <=> 2-Dehydro-3-deoxy-D-glucarate + H2O (R08056, EC 4.2.1.40). Catalysed by glucarate dehydratase: gudD.
  L-Gulonate <=> D-Fructuronate. L-Gulonate + NAD+ <=> D-Fructuronate + NADH + H+ (R10848, EC 1.1.1.380). Catalysed by L-gulonate 5-dehydrogenase: KONIH1_15565.
  3-Dehydro-L-gulonate <=> (4R,5S)-4,5,6-Trihydroxy-2,3-dioxohexanoate. 3-Dehydro-L-gulonate + NAD+ <=> (4R,5S)-4,5,6-Trihydroxy-2,3-dioxohexanoate + NADH + H+ (R02637, EC 1.1.1.130). Catalysed by 3-dehydro-L-gulonate 2-dehydrogenase: KONIH1_28205.
  3-Dehydro-L-gulonate <=> (4R,5S)-4,5,6-Trihydroxy-2,3-dioxohexanoate. 3-Dehydro-L-gulonate + NADP+ <=> (4R,5S)-4,5,6-Trihydroxy-2,3-dioxohexanoate + NADPH + H+ (R02639, EC 1.1.1.130). Catalysed by 3-dehydro-L-gulonate 2-dehydrogenase: KONIH1_28205.
  3-Dehydro-L-gulonate <=> 3-Dehydro-L-gulonate 6-phosphate. 3-Dehydro-L-gulonate + ATP <=> 3-Dehydro-L-gulonate 6-phosphate + ADP (R07127, EC 2.7.1.53). Catalysed by L-xylulokinase: KONIH1_08445, KONIH1_15030, KONIH1_28225.
  L-Xylulose <=> L-Xylulose 5-phosphate. ATP + L-Xylulose <=> ADP + L-Xylulose 5-phosphate (R01901, EC 2.7.1.53). Catalysed by L-xylulokinase: KONIH1_08445, KONIH1_15030, KONIH1_28225.
  L-Xylulose <=> L-Xylulose 1-phosphate. ATP + L-Xylulose <=> ADP + L-Xylulose 1-phosphate (R01902, EC 2.7.1.5). Catalysed by rhamnulokinase: KONIH1_00390.
  L-Xylulose 1-phosphate <=> Glycolaldehyde. L-Xylulose 1-phosphate <=> Glycerone phosphate + Glycolaldehyde (R01785, EC 4.1.2.19). Catalysed by rhamnulose-1-phosphate aldolase: KONIH1_00380.
  L-Arabinose <=> L-Ribulose (R01761, EC 5.3.1.4). Catalysed by L-arabinose isomerase: KONIH1_04495.
  O-Succinyl-L-homoserine <=> 2-Oxobutanoate. O-Succinyl-L-homoserine + H2O <=> 2-Oxobutanoate + Succinate + Ammonia (R00999, EC 2.5.1.48). Catalysed by cystathionine gamma-synthase: KONIH1_00720.
  O-Succinyl-L-homoserine <=> L-Homocysteine. O-Succinyl-L-homoserine + Hydrogen sulfide <=> L-Homocysteine + Succinate (R01288, EC 2.5.1.48). Catalysed by cystathionine gamma-synthase: KONIH1_00720.
  Indolepyruvate <=> Indole-3-acetaldehyde. Indolepyruvate <=> Indole-3-acetaldehyde + CO2 (R01974, EC 4.1.1.74). Catalysed by indolepyruvate decarboxylase: KONIH1_20955.
  (Indol-3-yl)acetamide <=> Indole-3-acetate. (Indol-3-yl)acetamide + H2O <=> Indole-3-acetate + Ammonia (R03096, EC 3.5.1.4). Catalysed by amidase: KONIH1_03570, KONIH1_07665, KONIH1_14595.
  (Indol-3-yl)acetamide <=> 3-Indoleacetonitrile. (Indol-3-yl)acetamide <=> 3-Indoleacetonitrile + H2O (R04020, EC 4.2.1.84). Catalysed by nitrile hydratase subunit alpha: KONIH1_14590; nitrile hydratase subunit beta: KONIH1_14585.
  Phenylacetyl-CoA <=> Phenylacetic acid. Phenylacetyl-CoA + H2O <=> Phenylacetic acid + CoA (R09840, EC 3.1.2.-). Catalysed by acyl-CoA thioesterase: KONIH1_13530.
  3-Oxoadipyl-CoA <=> 3-Oxoadipate. Succinyl-CoA + 3-Oxoadipate <=> Succinate + 3-Oxoadipyl-CoA (R02990, EC 2.8.3.6). Catalysed by 3-oxoadipate CoA-transferase, alpha subunit: KONIH1_15810; 3-oxoadipate CoA-transferase, beta subunit: KONIH1_15805.
  3,4-Dihydroxyphenylacetaldehyde <=> 3,4-Dihydroxyphenylacetate. 3,4-Dihydroxyphenylacetaldehyde + NAD+ + H2O <=> 3,4-Dihydroxyphenylacetate + NADH + H+ (R03300, EC 1.2.1.39). Catalysed by phenylacetaldehyde dehydrogenase: KONIH1_13275.
  3-Hydroxyanthranilate <=> Cinnavalininate. 2 3-Hydroxyanthranilate + 4 Oxygen <=> Cinnavalininate + 2 Superoxide + 2 Hydrogen peroxide + 2 H+ (R02670, EC 1.11.1.21, 1.11.1.6). Catalysed by catalase: katE (KONIH1_12020), KONIH1_20425; catalase-peroxidase: KONIH1_14310.
  Nicotinate D-ribonucleotide <=> Nicotinate. Nicotinate D-ribonucleotide + Diphosphate + ADP + Orthophosphate <=> Nicotinate + 5-Phospho-alpha-D-ribose 1-diphosphate + ATP + H2O + H+ (R01724, EC 6.3.4.21). Catalysed by nicotinate phosphoribosyltransferase: KONIH1_10195.
  Nicotinate <=> Nicotinamide. Nicotinamide + H2O <=> Nicotinate + Ammonia (R01268, EC 3.5.1.19). Catalysed by nicotinamidase/pyrazinamidase: KONIH1_11845.
  Nicotinate D-ribonucleotide <=> Deamino-NAD+. Deamino-NAD+ + H2O <=> AMP + Nicotinate D-ribonucleotide (R03004, EC 3.6.1.22, 3.6.1.9). Catalysed by NAD+ diphosphatase: nudC (KONIH1_01490); nucleoside triphosphate diphosphatase: mazG.
  Nicotinate D-ribonucleotide <=> Nicotinate D-ribonucleoside. Nicotinate D-ribonucleotide + H2O <=> Nicotinate D-ribonucleoside + Orthophosphate (R03346, EC 3.1.3.5). Catalysed by 5'-nucleotidase: KONIH1_08320; 5'/3'-nucleotidase: KONIH1_03380, surE; 5'-nucleotidase / UDP-sugar diphosphatase: ushA.
  Nicotinate D-ribonucleoside <=> Nicotinate. Nicotinate D-ribonucleoside + Orthophosphate <=> Nicotinate + alpha-D-Ribose 1-phosphate + H+ (R02295, EC 2.4.2.1). Catalysed by purine-nucleoside phosphorylase: KONIH1_21040; purine-nucleoside phosphorylase: deoD.
  NAD+ <=> NADP+. ATP + NAD+ <=> ADP + NADP+ (R00104, EC 2.7.1.23). Catalysed by NAD+ kinase: ppnK (KONIH1_22180).
  NAD+ <=> NADP+. NADPH + NAD+ <=> NADP+ + NADH (R00112, EC 1.6.1.1). Catalysed by NAD(P) transhydrogenase: KONIH1_00805.
  NAD+ <=> Nicotinamide. NAD+ + Histone N6-acetyl-L-lysine + H2O <=> Nicotinamide + Histone-L-lysine + O-Acetyl-ADP-ribose + H+ (R10633, EC 2.3.1.286). Catalysed by NAD-dependent protein deacetylase/lipoamidase: KONIH1_11450.
  NAD+ <=> Nicotinamide. NAD+ + Protein N6-acetyl-L-lysine + H2O <=> Nicotinamide + Protein lysine + O-Acetyl-ADP-ribose + H+ (R10634, EC 2.3.1.286). Catalysed by NAD-dependent protein deacetylase/lipoamidase: KONIH1_11450.
  NAD+ <=> NADP+. NADPH + NAD+ + H+ <=> NADP+ + NADH + H+ (R13176, EC 7.1.1.1). Catalysed by proton-translocating NAD(P)+ transhydrogenase subunit alpha: pntA (KONIH1_15875); proton-translocating NAD(P)+ transhydrogenase subunit beta: pntB (KONIH1_15870).
  dGDP <=> dGTP. dGTP + Pyruvate <=> dGDP + Phosphoenolpyruvate (R01858, EC 2.7.1.40). Catalysed by pyruvate kinase: KONIH1_16785, KONIH1_18150.
  dGDP <=> dGMP. ATP + dGMP <=> ADP + dGDP (R02090, EC 2.7.4.8). Catalysed by guanylate kinase: gmk.
  dCDP <=> dCMP. ATP + dCMP <=> ADP + dCDP (R01665, EC 2.7.4.25). Catalysed by CMP/dCMP kinase: cmk.
  L-Galactonate <=> D-Tagaturonate. L-Galactonate + NAD+ <=> D-Tagaturonate + NADH + H+ (R12146, EC 1.1.1.414). Catalysed by L-galactonate 5-dehydrogenase: KONIH1_03850.
  L-Alanine <=> D-Alanine (R00401, EC 5.1.1.1). Catalysed by alanine racemase: alr (KONIH1_01850), KONIH1_17770.
  Formate <=> CO2. Formate + NAD+ <=> H+ + CO2 + NADH (R00519, EC 1.17.1.9). Catalysed by formate dehydrogenase major subunit: KONIH1_00090, KONIH1_00095; formate dehydrogenase iron-sulfur subunit: KONIH1_00085; formate dehydrogenase subunit gamma: KONIH1_00080.
  4-Guanidinobutanamide <=> 4-Guanidinobutanoate. 4-Guanidinobutanamide + H2O <=> 4-Guanidinobutanoate + Ammonia (R03180, EC 3.5.1.4). Catalysed by amidase: KONIH1_03570, KONIH1_07665, KONIH1_14595.
  4-Guanidinobutanoate <=> 4-Aminobutanoate. 4-Guanidinobutanoate + H2O <=> 4-Aminobutanoate + Urea (R01990, EC 3.5.3.7). Catalysed by guanidinobutyrase: KONIH1_22540.
  L-Arginine <=> D-Arginine (R00567, EC 5.1.1.10). Catalysed by amino-acid racemase: KONIH1_24165.
  Indole <=> L-Tryptophan. L-Tryptophan + H2O <=> Indole + Pyruvate + Ammonia (R00673, EC 4.1.99.1). Catalysed by tryptophanase: tnaA (KONIH1_03450).
  Indole <=> L-Tryptophan. L-Serine + Indole <=> L-Tryptophan + H2O (R00674, EC 4.2.1.20). Catalysed by tryptophan synthase alpha chain: KONIH1_12120; tryptophan synthase beta chain: KONIH1_12125.
  3-Dehydroshikimate <=> Shikimate. Shikimate + PQQ <=> 3-Dehydroshikimate + PQQH2 (R02415, EC 1.1.5.8). Catalysed by quinate dehydrogenase (quinone): KONIH1_13670, KONIH1_16360.
  Pyridoxal phosphate <=> Pyridoxamine phosphate. Pyridoxamine phosphate + H2O + Oxygen <=> Pyridoxal phosphate + Ammonia + Hydrogen peroxide (R00277, EC 1.4.3.5). Catalysed by pyridoxamine 5'-phosphate oxidase: KONIH1_16075.
  Pyridoxamine phosphate <=> Pyridoxamine. ATP + Pyridoxamine <=> ADP + Pyridoxamine phosphate (R02493, EC 2.7.1.35). Catalysed by pyridoxine kinase: KONIH1_16065, pdxK.
  D-Glucono-1,5-lactone <=> D-Glucose. D-Glucose + Ubiquinone <=> D-Glucono-1,5-lactone + Ubiquinol (R06620, EC 1.1.5.2). Catalysed by quinoprotein glucose dehydrogenase: KONIH1_04870.
  D-Gluconic acid <=> 6-Phospho-D-gluconate. ATP + D-Gluconic acid <=> ADP + 6-Phospho-D-gluconate (R01737, EC 2.7.1.12). Catalysed by gluconokinase: gntK (KONIH1_27270).
  2-Dehydro-3-deoxy-D-gluconate <=> (4S)-4,6-Dihydroxy-2,5-dioxohexanoate. 2-Dehydro-3-deoxy-D-gluconate + NAD+ <=> (4S)-4,6-Dihydroxy-2,5-dioxohexanoate + NADH + H+ (R01542, EC 1.1.1.127). Catalysed by 2-dehydro-3-deoxy-D-gluconate 5-dehydrogenase: KONIH1_12040, KONIH1_24225.
  O-Phospho-L-serine <=> L-Cysteine. O-Phospho-L-serine + Hydrogen sulfide <=> L-Cysteine + Orthophosphate (R07274, EC 2.5.1.47). Catalysed by cysteine synthase: KONIH1_06745, KONIH1_21075.
  Thiamine <=> 5-(2-Hydroxyethyl)-4-methylthiazole + 4-Amino-5-hydroxymethyl-2-methylpyrimidine. Thiamine + H2O <=> 4-Amino-5-hydroxymethyl-2-methylpyrimidine + 5-(2-Hydroxyethyl)-4-methylthiazole + H+ (R02133, EC 3.5.99.2). Catalysed by thiaminase (transcriptional activator TenA): KONIH1_14430, KONIH1_14735.
  Thiamine <=> Thiamin monophosphate. ATP + Thiamine <=> ADP + Thiamin monophosphate (R02134, EC 2.7.1.89). Catalysed by thiamine kinase: thiK (KONIH1_11370).
  4-Amino-5-aminomethyl-2-methylpyrimidine <=> 4-Amino-5-hydroxymethyl-2-methylpyrimidine. 4-Amino-5-aminomethyl-2-methylpyrimidine + H2O <=> 4-Amino-5-hydroxymethyl-2-methylpyrimidine + Ammonia (R09993, EC 3.5.99.2). Catalysed by thiaminase (transcriptional activator TenA): KONIH1_14430, KONIH1_14735.
  Thymine <=> Thymidine. Thymidine + Orthophosphate <=> Thymine + 2-Deoxy-D-ribose 1-phosphate (R01570, EC 2.4.2.2, 2.4.2.4). Catalysed by thymidine phosphorylase: KONIH1_04050; purine/pyrimidine-nucleoside phosphorylase: KONIH1_06380.
  Thymidine <=> dTMP. ATP + Thymidine <=> ADP + dTMP (R01567, EC 2.7.1.21). Catalysed by thymidine kinase: KONIH1_17070.
  dTTP <=> dTMP. dTTP + H2O <=> dTMP + Diphosphate (R11323, EC 3.6.1.9, 3.6.1.-). Catalysed by nucleoside triphosphate diphosphatase: mazG; nucleoside triphosphate pyrophosphatase: KONIH1_26565.
  dTMP <=> Thymine. dTMP + H2O <=> Thymine + 2-Deoxy-D-ribose 1-phosphate (R12956, EC 3.2.2.10). Catalysed by pyrimidine/purine-5'-nucleotide nucleosidase: KONIH1_23640.
  Thymidine <=> dTMP. dTMP + H2O <=> Thymidine + Orthophosphate (R01569, EC 3.1.3.5, 3.1.3.89, 3.1.3.-). Catalysed by 5'-nucleotidase: KONIH1_08320; 5'/3'-nucleotidase: KONIH1_03380, surE; 5'-deoxynucleotidase: KONIH1_20620; pyrimidine 5'-nucleotidase: KONIH1_04010; 5'-nucleotidase / UDP-sugar diphosphatase: ushA.
  7,8-Diaminononanoate <=> 8-Amino-7-(carboxyamino)nonanoate. 7,8-Diaminononanoate + CO2 <=> 8-Amino-7-(carboxyamino)nonanoate (R12933, EC 6.3.3.3). Catalysed by dethiobiotin synthetase: bioD, KONIH1_15625.
  3-Hydroxypimeloyl-CoA <=> 3-Oxopimeloyl-CoA. 3-Hydroxypimeloyl-CoA + NAD+ <=> 3-Oxopimeloyl-CoA + NADH + H+ (R05305, EC 1.1.1.35). Catalysed by 3-hydroxyacyl-CoA dehydrogenase / enoyl-CoA hydratase / 3-hydroxybutyryl-CoA epimerase: fadJ; 3-hydroxyacyl-CoA dehydrogenase / enoyl-CoA hydratase / 3-hydroxybutyryl-CoA epimerase / enoyl-CoA isomerase: fadB.
  3-Oxopimeloyl-CoA <=> Glutaryl-CoA. 3-Oxopimeloyl-CoA + CoA <=> Glutaryl-CoA + Acetyl-CoA (R05586, EC 2.3.1.16). Catalysed by acetyl-CoA acyltransferase: fadA, fadI.
  Biotin <=> Biotinyl-5'-AMP. ATP + Biotin <=> Diphosphate + Biotinyl-5'-AMP (R01074, EC 6.3.4.15). Catalysed by BirA family transcriptional regulator, biotin operon repressor / biotin---[acetyl-CoA-carboxylase] ligase: KONIH1_01360.
  Biotinyl-5'-AMP <=> Holo-[carboxylase]. Biotinyl-5'-AMP + Apo-[carboxylase] <=> AMP + Holo-[carboxylase] (R05145, EC 6.3.4.15). Catalysed by BirA family transcriptional regulator, biotin operon repressor / biotin---[acetyl-CoA-carboxylase] ligase: KONIH1_01360.
  (S)-Allantoin <=> (R)(-)-Allantoin (R03925, EC 5.1.99.3). Catalysed by allantoin racemase: KONIH1_10770.
  Allantoate <=> (S)-Ureidoglycine. Allantoate + H2O <=> (S)-Ureidoglycine + Ammonia + CO2 (R02423, EC 3.5.3.9). Catalysed by allantoate deiminase: KONIH1_10830.
  Urea <=> Urea-1-carboxylate. ATP + Urea + HCO3- <=> ADP + Orthophosphate + Urea-1-carboxylate (R00774, EC 6.3.4.6). Catalysed by urea/guanidine carboxylase: KONIH1_14375.
  Urea-1-carboxylate <=> CO2. Urea-1-carboxylate + H2O <=> 2 CO2 + 2 Ammonia (R00005, EC 3.5.1.54). Catalysed by allophanate hydrolase: KONIH1_14380.
  Urea <=> HCO3-. Urea + 2 H2O <=> HCO3- + 2 Ammonia (R13420, EC 3.5.1.5). Catalysed by urease subunit alpha: ureC (KONIH1_25640); urease subunit beta: ureB (KONIH1_25635); urease subunit gamma: ureA (KONIH1_25630).
  HCO3- <=> CO2. HCO3- + H+ <=> CO2 + H2O (R10092, EC 4.2.1.1). Catalysed by carbonic anhydrase: KONIH1_04880, KONIH1_16310; carbonic anhydrase: KONIH1_26630.
  (S)-Ureidoglycine <=> Glycine. (S)-Ureidoglycine + Glyoxylate <=> Glycine + Oxalureate (R10908, EC 2.6.1.112). Catalysed by (S)-ureidoglycine---glyoxylate transaminase: KONIH1_10825.
  Starch <=> Dextrin. Starch <=> Dextrin + Maltose (R02112, EC 3.2.1.1). Catalysed by alpha-amylase: malS (KONIH1_01920), KONIH1_18775, malS (KONIH1_28185); maltose alpha-D-glucosyltransferase / alpha-amylase: KONIH1_16255.
  Maltodextrin <=> Maltose. Maltodextrin + H2O <=> Maltose (R11262, EC 3.2.1.1). Catalysed by alpha-amylase: malS, KONIH1_18775; maltose alpha-D-glucosyltransferase / alpha-amylase: KONIH1_16255.
  Maltose <=> D-Glucose. Maltose + H2O <=> 2 D-Glucose (R00028, EC 3.2.1.20). Catalysed by alpha-glucosidase: KONIH1_06430, KONIH1_09260.
  Maltose <=> alpha,alpha-Trehalose (R01557, EC 5.4.99.16). Catalysed by maltose alpha-D-glucosyltransferase / alpha-amylase: KONIH1_16255.
  Maltose <=> D-Glucose. Amylose + n D-Glucose <=> n Maltose (R05196, EC 2.4.1.25). Catalysed by 4-alpha-glucanotransferase: malQ.
  Tetrahydrobiopterin <=> 7,8-Dihydrobiopterin. Tetrahydrobiopterin + NADP+ <=> 7,8-Dihydrobiopterin + NADPH + H+ (R11765, EC 1.5.1.3). Catalysed by dihydrofolate reductase: folA.
  O-Acetyl-L-serine <=> S-Sulfo-L-cysteine. O-Acetyl-L-serine + Thiosulfate <=> S-Sulfo-L-cysteine + Acetate (R03132, EC 2.5.1.144). Catalysed by S-sulfo-L-cysteine synthase (O-acetyl-L-serine-dependent): KONIH1_12480, cysM (KONIH1_21125).
  Naringenin <=> Naringenin 7-O-beta-D-glucoside. Naringenin 7-O-beta-D-glucoside + H2O <=> Naringenin + beta-D-Glucose (R13081, EC 3.2.1.21). Catalysed by beta-glucosidase: KONIH1_12165, KONIH1_17495, KONIH1_19910.
  N-Acetylneuraminate <=> N-Acetyl-D-mannosamine. N-Acetylneuraminate <=> N-Acetyl-D-mannosamine + Pyruvate (R01811, EC 4.1.3.3). Catalysed by N-acetylneuraminate lyase: KONIH1_03340, KONIH1_26405.
  Tyramine <=> 4-Hydroxyphenylacetaldehyde. Tyramine + H2O + Oxygen <=> 4-Hydroxyphenylacetaldehyde + Ammonia + Hydrogen peroxide (R02382, EC 1.4.3.21). Catalysed by primary-amine oxidase: tynA.
  L-2,4-Diaminobutanoate <=> 1,3-Diaminopropane. L-2,4-Diaminobutanoate <=> 1,3-Diaminopropane + CO2 (R07650, EC 4.1.1.86). Catalysed by L-2,4-diaminobutyrate decarboxylase: KONIH1_14405.
  1,3-Diaminopropane <=> 3-Aminopropanal. 1,3-Diaminopropane + Oxygen + H2O <=> 3-Aminopropanal + Ammonia + Hydrogen peroxide (R03139, EC 1.4.3.21). Catalysed by primary-amine oxidase: tynA.
  (S)-4-Hydroxymandelonitrile <=> Dhurrin. Dhurrin + H2O <=> (S)-4-Hydroxymandelonitrile + beta-D-Glucose (R10035, EC 3.2.1.21). Catalysed by beta-glucosidase: KONIH1_12165, KONIH1_17495, KONIH1_19910.
  Reduced FMN <=> FMN. Reduced FMN + NADP+ <=> FMN + NADPH + H+ (R05706, EC 1.5.1.38). Catalysed by FMN reductase: KONIH1_10215.
  Reduced FMN <=> Prenylated FMNH2. Dimethylallyl phosphate + Reduced FMN <=> Prenylated FMNH2 + Orthophosphate (R11225, EC 2.5.1.129). Catalysed by flavin prenyltransferase: KONIH1_20755, KONIH1_23400, KONIH1_24690.
  2-Hydroxyhepta-2,4-dienedioate <=> 2,4-Dihydroxyhept-2-enedioate. 2-Hydroxyhepta-2,4-dienedioate + H2O <=> 2,4-Dihydroxyhept-2-enedioate (R06897, EC 4.2.1.-). Catalysed by 2-oxo-hept-3-ene-1,7-dioate hydratase: KONIH1_03760.
  2-Oxohept-3-enedioate <=> 2,4-Dihydroxyhept-2-enedioate. 2-Oxohept-3-enedioate + H2O <=> 2,4-Dihydroxyhept-2-enedioate (R04132, EC 4.2.1.-). Catalysed by 2-oxo-hept-3-ene-1,7-dioate hydratase: KONIH1_03760.
  L-Ribulose 5-phosphate <=> L-Ribulose. ATP + L-Ribulose <=> ADP + L-Ribulose 5-phosphate (R02439, EC 2.7.1.16). Catalysed by L-ribulokinase: KONIH1_04500.
  Formaldehyde <=> Formate. Formaldehyde + NAD+ + H2O <=> Formate + NADH + H+ (R00604, EC 1.2.1.46). Catalysed by glutathione-independent formaldehyde dehydrogenase: KONIH1_25370.
  S-(Hydroxymethyl)glutathione <=> S-Formylglutathione. S-(Hydroxymethyl)glutathione + NAD+ <=> S-Formylglutathione + NADH + H+ (R06983, EC 1.1.1.284). Catalysed by S-(hydroxymethyl)glutathione dehydrogenase / alcohol dehydrogenase: KONIH1_13660, KONIH1_25315, KONIH1_31560, KONIH1_32280.
  S-Formylglutathione <=> Formate. S-Formylglutathione + H2O <=> Formate + Glutathione (R00527, EC 3.1.2.12). Catalysed by S-formylglutathione hydrolase: KONIH1_20050, KONIH1_25325, KONIH1_31570, KONIH1_32290.
  Molybdoenzyme molybdenum cofactor <=> Guanylyl molybdenum cofactor. Molybdoenzyme molybdenum cofactor + GTP <=> Guanylyl molybdenum cofactor + Diphosphate (R11581, EC 2.7.7.77). Catalysed by molybdenum cofactor guanylyltransferase: mobA (KONIH1_29440).
  Molybdoenzyme molybdenum cofactor <=> Cytidylyl molybdenum cofactor. Molybdoenzyme molybdenum cofactor + CTP <=> Cytidylyl molybdenum cofactor + Diphosphate (R11582, EC 2.7.7.76). Catalysed by molybdenum cofactor cytidylyltransferase: KONIH1_17370.
  Ureidoacrylate <=> Aminoacrylate. Ureidoacrylate + H2O <=> Aminoacrylate + Carbamate (R09980, EC 3.5.1.110). Catalysed by ureidoacrylate peracid hydrolase: KONIH1_11000.
  Dopamine <=> 3,4-Dihydroxyphenylacetaldehyde. Dopamine + H2O + Oxygen <=> 3,4-Dihydroxyphenylacetaldehyde + Ammonia + Hydrogen peroxide (R04300, EC 1.4.3.21). Catalysed by primary-amine oxidase: tynA.
  5-Oxoproline <=> L-Glutamate. ATP + 5-Oxoproline + 2 H2O <=> ADP + Orthophosphate + L-Glutamate (R00251, EC 3.5.2.9). Catalysed by 5-oxoprolinase (ATP-hydrolysing) subunit A: KONIH1_08520; 5-oxoprolinase (ATP-hydrolysing) subunit B: KONIH1_08510; 5-oxoprolinase (ATP-hydrolysing) subunit C: KONIH1_08515.
  Propanoate <=> Propanoyl-CoA. ATP + Propanoate + CoA <=> AMP + Diphosphate + Propanoyl-CoA (R00925, EC 6.2.1.1). Catalysed by acetyl-CoA synthetase: KONIH1_02075.
  Propanoate <=> Propanoyl-CoA. Acetyl-CoA + Propanoate <=> Acetate + Propanoyl-CoA (R00928, EC 2.8.3.1). Catalysed by propionate CoA-transferase: KONIH1_24450.
  Propanoate <=> Propanoyl phosphate. ATP + Propanoate <=> ADP + Propanoyl phosphate (R01353, EC 2.7.2.1, 2.7.2.15). Catalysed by acetate kinase: KONIH1_20645; propionate kinase: KONIH1_23980.
  D-Galactosamine 6-phosphate <=> D-Tagatose 6-phosphate. D-Galactosamine 6-phosphate + H2O <=> D-Tagatose 6-phosphate + Ammonia (R08365, EC 3.5.99.-). Catalysed by D-galactosamine 6-phosphate deaminase/isomerase: KONIH1_26040.
  D-Tagatose 6-phosphate <=> D-Tagatose 1,6-bisphosphate. D-Tagatose 6-phosphate + ATP <=> D-Tagatose 1,6-bisphosphate + ADP (R03236, EC 2.7.1.11). Catalysed by 6-phosphofructokinase 1: KONIH1_00150, KONIH1_00660; 6-phosphofructokinase 2: KONIH1_16985.
  D-Tagatose 1,6-bisphosphate <=> D-Glyceraldehyde 3-phosphate. D-Tagatose 1,6-bisphosphate <=> Glycerone phosphate + D-Glyceraldehyde 3-phosphate (R01069, EC 4.1.2.40). Catalysed by tagatose 1,6-diphosphate aldolase GatY/KbaY: kbaY (KONIH1_26045); D-tagatose-1,6-bisphosphate aldolase subunit GatZ/KbaZ: KONIH1_26010.
  D-Tagatose 6-phosphate <=> D-Tagatose 1,6-bisphosphate. CTP + D-Tagatose 6-phosphate <=> CDP + D-Tagatose 1,6-bisphosphate (R03237, EC 2.7.1.11). Catalysed by 6-phosphofructokinase 1: KONIH1_00150, KONIH1_00660; 6-phosphofructokinase 2: KONIH1_16985.
  D-Tagatose 6-phosphate <=> D-Tagatose 1,6-bisphosphate. UTP + D-Tagatose 6-phosphate <=> UDP + D-Tagatose 1,6-bisphosphate (R03238, EC 2.7.1.11). Catalysed by 6-phosphofructokinase 1: KONIH1_00150, KONIH1_00660; 6-phosphofructokinase 2: KONIH1_16985.
  D-Tagatose 6-phosphate <=> D-Tagatose 1,6-bisphosphate. ITP + D-Tagatose 6-phosphate <=> IDP + D-Tagatose 1,6-bisphosphate (R03239, EC 2.7.1.11). Catalysed by 6-phosphofructokinase 1: KONIH1_00150, KONIH1_00660; 6-phosphofructokinase 2: KONIH1_16985.
